Reactions with no subsystem in Saccharomyces cerevisiae S288C (part 52 of 154)
Subsystem of pcYeast (hongzhonglu/Unified_Yeast_GEMs_Database), a genome-scale metabolic model of Saccharomyces cerevisiae S288C. It holds 16594 reactions and 677 genes.

8318. tRNA_Thr_UGU_ACG_D_17_mitochondrion
   H+ + NADPH + tRNA Thr UGU ACG transcript D 16 => NADP(+) + tRNA Thr UGU ACG transcript D 16 D 17  (mitochondrion)

8319. tRNA_Thr_UGU_ACG_D_20_mitochondrion
   H+ + NADPH + tRNA Thr UGU ACG transcript D 16 D 17 => NADP(+) + tRNA Thr UGU ACG transcript D 16 D 17 D 20  (mitochondrion)

8320. tRNA_Thr_UGU_ACG_Y_31_mitochondrion
   tRNA Thr UGU ACG transcript D 16 D 17 D 20 => tRNA Thr UGU ACG transcript D 16 D 17 D 20 Y 31  (mitochondrion)

8321. tRNA_Thr_UGU_ACG_t6A_37_mitochondrion
   H2O + ATP + TC-AMP + tRNA Thr UGU ACG transcript D 16 D 17 D 20 Y 31 => H+ + AMP + phosphate + ADP + tRNA Thr UGU ACG transcript D 16 D 17 D 20 Y 31 t6A 37  (mitochondrion)

8322. tRNA_Thr_UGU_ACG_Y_39_mitochondrion
   tRNA Thr UGU ACG transcript D 16 D 17 D 20 Y 31 t6A 37 => tRNA Thr UGU ACG transcript D 16 D 17 D 20 Y 31 t6A 37 Y 39  (mitochondrion)

8323. tRNA_Thr_UGU_ACG_m5U_54_mitochondrion
   S-adenosyl-L-methionine + tRNA Thr UGU ACG transcript D 16 D 17 D 20 Y 31 t6A 37 Y 39 => H+ + S-adenosyl-L-homocysteine + tRNA Thr UGU ACG transcript D 16 D 17 D 20 Y 31 t6A 37 Y 39 m5U 54  (mitochondrion)

8324. tRNA_Thr_UGU_ACG_Y_55_mitochondrion
   tRNA Thr UGU ACG transcript D 16 D 17 D 20 Y 31 t6A 37 Y 39 m5U 54 => tRNA Thr UGU ACG transcript D 16 D 17 D 20 Y 31 t6A 37 Y 39 m5U 54 Y 55  (mitochondrion)

8325. tRNA_Thr_UGU_ACU_ACC_ACA_ACG adding CCA to the tRNA into mitochondrion (tRNA_Thr_UGU_ACU_ACC_ACA_ACG_adding_CCA_mitochondrion)
   ATP + 2 CTP + tRNA Thr UGU ACG transcript D 16 D 17 D 20 Y 31 t6A 37 Y 39 m5U 54 Y 55 => 3 diphosphate + tRNA Thr UGU ACG transcript D 16 D 17 D 20 Y 31 t6A 37 Y 39 m5U 54 Y 55 CCA  (mitochondrion)

8326. Thr_UGU_ACU_ACC_ACA_ACG relase mitochondrion (Thr_UGU_ACU_ACC_ACA_ACG_relase_mitochondrion)
   tRNA(ACG) => tRNA Thr UGU ACG transcript D 16 D 17 D 20 Y 31 t6A 37 Y 39 m5U 54 Y 55 CCA  (mitochondrion)

8327. tRNA_Thr_UAG_CUU transcription in mitochondrion (tRNA_Thr_UAG_CUU_transcription_mitochondrion)
   28 ATP + 10 GTP + 5 CTP + 31 UTP => 74 diphosphate + tRNA Thr UAG CUU transcript  (mitochondrion)

8328. tRNA_Thr_UAG_CUU_D_16_mitochondrion
   H+ + NADPH + tRNA Thr UAG CUU transcript => NADP(+) + tRNA Thr UAG CUU transcript D 16  (mitochondrion)

8329. tRNA_Thr_UAG_CUU_D_20_mitochondrion
   H+ + NADPH + tRNA Thr UAG CUU transcript D 16 => NADP(+) + tRNA Thr UAG CUU transcript D 16 D 20  (mitochondrion)

8330. tRNA_Thr_UAG_CUU_m2G_10_mitochondrion
   S-adenosyl-L-methionine + tRNA Thr UAG CUU transcript D 16 D 20 => H+ + S-adenosyl-L-homocysteine + tRNA Thr UAG CUU transcript D 16 D 20 m2G 10  (mitochondrion)

8331. tRNA_Thr_UAG_CUU_Y_26_mitochondrion
   tRNA Thr UAG CUU transcript D 16 D 20 m2G 10 => tRNA Thr UAG CUU transcript D 16 D 20 m2G 10 Y 26  (mitochondrion)

8332. tRNA_Thr_UAG_CUU_Y_31_mitochondrion
   tRNA Thr UAG CUU transcript D 16 D 20 m2G 10 Y 26 => tRNA Thr UAG CUU transcript D 16 D 20 m2G 10 Y 26 Y 31  (mitochondrion)

8333. tRNA_Thr_UAG_CUU_m1G_37_mitochondrion
   S-adenosyl-L-methionine + tRNA Thr UAG CUU transcript D 16 D 20 m2G 10 Y 26 Y 31 => H+ + S-adenosyl-L-homocysteine + tRNA Thr UAG CUU transcript D 16 D 20 m2G 10 Y 26 Y 31 m1G 37  (mitochondrion)

8334. tRNA_Thr_UAG_CUU_Y_38_mitochondrion
   tRNA Thr UAG CUU transcript D 16 D 20 m2G 10 Y 26 Y 31 m1G 37 => tRNA Thr UAG CUU transcript D 16 D 20 m2G 10 Y 26 Y 31 m1G 37 Y 38  (mitochondrion)

8335. tRNA_Thr_UAG_CUU_m5U_54_mitochondrion
   S-adenosyl-L-methionine + tRNA Thr UAG CUU transcript D 16 D 20 m2G 10 Y 26 Y 31 m1G 37 Y 38 => H+ + S-adenosyl-L-homocysteine + tRNA Thr UAG CUU transcript D 16 D 20 m2G 10 Y 26 Y 31 m1G 37 Y 38 m5U 54  (mitochondrion)

8336. tRNA_Thr_UAG_CUU_Y_55_mitochondrion
   tRNA Thr UAG CUU transcript D 16 D 20 m2G 10 Y 26 Y 31 m1G 37 Y 38 m5U 54 => tRNA Thr UAG CUU transcript D 16 D 20 m2G 10 Y 26 Y 31 m1G 37 Y 38 m5U 54 Y 55  (mitochondrion)

8337. tRNA_Thr_UAG_CUU adding CCA to the tRNA into mitochondrion (tRNA_Thr_UAG_CUU_adding_CCA_mitochondrion)
   ATP + 2 CTP + tRNA Thr UAG CUU transcript D 16 D 20 m2G 10 Y 26 Y 31 m1G 37 Y 38 m5U 54 Y 55 => 3 diphosphate + tRNA Thr UAG CUU transcript D 16 D 20 m2G 10 Y 26 Y 31 m1G 37 Y 38 m5U 54 Y 55 CCA  (mitochondrion)

8338. tRNA_Thr_UAG_CUU_CUC transcription in mitochondrion (tRNA_Thr_UAG_CUU_CUC_transcription_mitochondrion)
   28 ATP + 10 GTP + 5 CTP + 31 UTP => 74 diphosphate + tRNA Thr UAG CUU CUC transcript  (mitochondrion)

8339. tRNA_Thr_UAG_CUC_D_16_mitochondrion
   H+ + NADPH + tRNA Thr UAG CUC transcript => NADP(+) + tRNA Thr UAG CUC transcript D 16  (mitochondrion)

8340. tRNA_Thr_UAG_CUC_D_20_mitochondrion
   H+ + NADPH + tRNA Thr UAG CUC transcript D 16 => NADP(+) + tRNA Thr UAG CUC transcript D 16 D 20  (mitochondrion)

8341. tRNA_Thr_UAG_CUC_m2G_10_mitochondrion
   S-adenosyl-L-methionine + tRNA Thr UAG CUC transcript D 16 D 20 => H+ + S-adenosyl-L-homocysteine + tRNA Thr UAG CUC transcript D 16 D 20 m2G 10  (mitochondrion)

8342. tRNA_Thr_UAG_CUC_Y_26_mitochondrion
   tRNA Thr UAG CUC transcript D 16 D 20 m2G 10 => tRNA Thr UAG CUC transcript D 16 D 20 m2G 10 Y 26  (mitochondrion)

8343. tRNA_Thr_UAG_CUC_Y_31_mitochondrion
   tRNA Thr UAG CUC transcript D 16 D 20 m2G 10 Y 26 => tRNA Thr UAG CUC transcript D 16 D 20 m2G 10 Y 26 Y 31  (mitochondrion)

8344. tRNA_Thr_UAG_CUC_m1G_37_mitochondrion
   S-adenosyl-L-methionine + tRNA Thr UAG CUC transcript D 16 D 20 m2G 10 Y 26 Y 31 => H+ + S-adenosyl-L-homocysteine + tRNA Thr UAG CUC transcript D 16 D 20 m2G 10 Y 26 Y 31 m1G 37  (mitochondrion)

8345. tRNA_Thr_UAG_CUC_Y_38_mitochondrion
   tRNA Thr UAG CUC transcript D 16 D 20 m2G 10 Y 26 Y 31 m1G 37 => tRNA Thr UAG CUC transcript D 16 D 20 m2G 10 Y 26 Y 31 m1G 37 Y 38  (mitochondrion)

8346. tRNA_Thr_UAG_CUC_m5U_54_mitochondrion
   S-adenosyl-L-methionine + tRNA Thr UAG CUC transcript D 16 D 20 m2G 10 Y 26 Y 31 m1G 37 Y 38 => H+ + S-adenosyl-L-homocysteine + tRNA Thr UAG CUC transcript D 16 D 20 m2G 10 Y 26 Y 31 m1G 37 Y 38 m5U 54  (mitochondrion)

8347. tRNA_Thr_UAG_CUC_Y_55_mitochondrion
   tRNA Thr UAG CUC transcript D 16 D 20 m2G 10 Y 26 Y 31 m1G 37 Y 38 m5U 54 => tRNA Thr UAG CUC transcript D 16 D 20 m2G 10 Y 26 Y 31 m1G 37 Y 38 m5U 54 Y 55  (mitochondrion)

8348. tRNA_Thr_UAG_CUU_CUC adding CCA to the tRNA into mitochondrion (tRNA_Thr_UAG_CUU_CUC_adding_CCA_mitochondrion)
   ATP + 2 CTP + tRNA Thr UAG CUC transcript D 16 D 20 m2G 10 Y 26 Y 31 m1G 37 Y 38 m5U 54 Y 55 => 3 diphosphate + tRNA Thr UAG CUC transcript D 16 D 20 m2G 10 Y 26 Y 31 m1G 37 Y 38 m5U 54 Y 55 CCA  (mitochondrion)

8349. Thr_UAG_CUU_CUC relase mitochondrion (Thr_UAG_CUU_CUC_relase_mitochondrion)
   tRNA(CUC) => tRNA Thr UAG CUC transcript D 16 D 20 m2G 10 Y 26 Y 31 m1G 37 Y 38 m5U 54 Y 55 CCA  (mitochondrion)

8350. tRNA_Thr_UAG_CUU_CUC_CUA transcription in mitochondrion (tRNA_Thr_UAG_CUU_CUC_CUA_transcription_mitochondrion)
   28 ATP + 10 GTP + 5 CTP + 31 UTP => 74 diphosphate + tRNA Thr UAG CUU CUC CUA transcript  (mitochondrion)

8351. tRNA_Thr_UAG_CUA_D_16_mitochondrion
   H+ + NADPH + tRNA Thr UAG CUA transcript => NADP(+) + tRNA Thr UAG CUA transcript D 16  (mitochondrion)

8352. tRNA_Thr_UAG_CUA_D_20_mitochondrion
   H+ + NADPH + tRNA Thr UAG CUA transcript D 16 => NADP(+) + tRNA Thr UAG CUA transcript D 16 D 20  (mitochondrion)

8353. tRNA_Thr_UAG_CUA_m2G_10_mitochondrion
   S-adenosyl-L-methionine + tRNA Thr UAG CUA transcript D 16 D 20 => H+ + S-adenosyl-L-homocysteine + tRNA Thr UAG CUA transcript D 16 D 20 m2G 10  (mitochondrion)

8354. tRNA_Thr_UAG_CUA_Y_26_mitochondrion
   tRNA Thr UAG CUA transcript D 16 D 20 m2G 10 => tRNA Thr UAG CUA transcript D 16 D 20 m2G 10 Y 26  (mitochondrion)

8355. tRNA_Thr_UAG_CUA_Y_31_mitochondrion
   tRNA Thr UAG CUA transcript D 16 D 20 m2G 10 Y 26 => tRNA Thr UAG CUA transcript D 16 D 20 m2G 10 Y 26 Y 31  (mitochondrion)

8356. tRNA_Thr_UAG_CUA_m1G_37_mitochondrion
   S-adenosyl-L-methionine + tRNA Thr UAG CUA transcript D 16 D 20 m2G 10 Y 26 Y 31 => H+ + S-adenosyl-L-homocysteine + tRNA Thr UAG CUA transcript D 16 D 20 m2G 10 Y 26 Y 31 m1G 37  (mitochondrion)

8357. tRNA_Thr_UAG_CUA_Y_38_mitochondrion
   tRNA Thr UAG CUA transcript D 16 D 20 m2G 10 Y 26 Y 31 m1G 37 => tRNA Thr UAG CUA transcript D 16 D 20 m2G 10 Y 26 Y 31 m1G 37 Y 38  (mitochondrion)

8358. tRNA_Thr_UAG_CUA_m5U_54_mitochondrion
   S-adenosyl-L-methionine + tRNA Thr UAG CUA transcript D 16 D 20 m2G 10 Y 26 Y 31 m1G 37 Y 38 => H+ + S-adenosyl-L-homocysteine + tRNA Thr UAG CUA transcript D 16 D 20 m2G 10 Y 26 Y 31 m1G 37 Y 38 m5U 54  (mitochondrion)

8359. tRNA_Thr_UAG_CUA_Y_55_mitochondrion
   tRNA Thr UAG CUA transcript D 16 D 20 m2G 10 Y 26 Y 31 m1G 37 Y 38 m5U 54 => tRNA Thr UAG CUA transcript D 16 D 20 m2G 10 Y 26 Y 31 m1G 37 Y 38 m5U 54 Y 55  (mitochondrion)

8360. tRNA_Thr_UAG_CUU_CUC_CUA adding CCA to the tRNA into mitochondrion (tRNA_Thr_UAG_CUU_CUC_CUA_adding_CCA_mitochondrion)
   ATP + 2 CTP + tRNA Thr UAG CUA transcript D 16 D 20 m2G 10 Y 26 Y 31 m1G 37 Y 38 m5U 54 Y 55 => 3 diphosphate + tRNA Thr UAG CUA transcript D 16 D 20 m2G 10 Y 26 Y 31 m1G 37 Y 38 m5U 54 Y 55 CCA  (mitochondrion)

8361. tRNA_Thr_UAG_CUU_CUC_CUA_CUG transcription in mitochondrion (tRNA_Thr_UAG_CUU_CUC_CUA_CUG_transcription_mitochondrion)
   28 ATP + 10 GTP + 5 CTP + 31 UTP => 74 diphosphate + tRNA Thr UAG CUU CUC CUA CUG transcript  (mitochondrion)

8362. tRNA_Thr_UAG_CUG_D_16_mitochondrion
   H+ + NADPH + tRNA Thr UAG CUG transcript => NADP(+) + tRNA Thr UAG CUG transcript D 16  (mitochondrion)

8363. tRNA_Thr_UAG_CUG_D_20_mitochondrion
   H+ + NADPH + tRNA Thr UAG CUG transcript D 16 => NADP(+) + tRNA Thr UAG CUG transcript D 16 D 20  (mitochondrion)

8364. tRNA_Thr_UAG_CUG_m2G_10_mitochondrion
   S-adenosyl-L-methionine + tRNA Thr UAG CUG transcript D 16 D 20 => H+ + S-adenosyl-L-homocysteine + tRNA Thr UAG CUG transcript D 16 D 20 m2G 10  (mitochondrion)

8365. tRNA_Thr_UAG_CUG_Y_26_mitochondrion
   tRNA Thr UAG CUG transcript D 16 D 20 m2G 10 => tRNA Thr UAG CUG transcript D 16 D 20 m2G 10 Y 26  (mitochondrion)

8366. tRNA_Thr_UAG_CUG_Y_31_mitochondrion
   tRNA Thr UAG CUG transcript D 16 D 20 m2G 10 Y 26 => tRNA Thr UAG CUG transcript D 16 D 20 m2G 10 Y 26 Y 31  (mitochondrion)

8367. tRNA_Thr_UAG_CUG_m1G_37_mitochondrion
   S-adenosyl-L-methionine + tRNA Thr UAG CUG transcript D 16 D 20 m2G 10 Y 26 Y 31 => H+ + S-adenosyl-L-homocysteine + tRNA Thr UAG CUG transcript D 16 D 20 m2G 10 Y 26 Y 31 m1G 37  (mitochondrion)

8368. tRNA_Thr_UAG_CUG_Y_38_mitochondrion
   tRNA Thr UAG CUG transcript D 16 D 20 m2G 10 Y 26 Y 31 m1G 37 => tRNA Thr UAG CUG transcript D 16 D 20 m2G 10 Y 26 Y 31 m1G 37 Y 38  (mitochondrion)

8369. tRNA_Thr_UAG_CUG_m5U_54_mitochondrion
   S-adenosyl-L-methionine + tRNA Thr UAG CUG transcript D 16 D 20 m2G 10 Y 26 Y 31 m1G 37 Y 38 => H+ + S-adenosyl-L-homocysteine + tRNA Thr UAG CUG transcript D 16 D 20 m2G 10 Y 26 Y 31 m1G 37 Y 38 m5U 54  (mitochondrion)

8370. tRNA_Thr_UAG_CUG_Y_55_mitochondrion
   tRNA Thr UAG CUG transcript D 16 D 20 m2G 10 Y 26 Y 31 m1G 37 Y 38 m5U 54 => tRNA Thr UAG CUG transcript D 16 D 20 m2G 10 Y 26 Y 31 m1G 37 Y 38 m5U 54 Y 55  (mitochondrion)

8371. tRNA_Thr_UAG_CUU_CUC_CUA_CUG adding CCA to the tRNA into mitochondrion (tRNA_Thr_UAG_CUU_CUC_CUA_CUG_adding_CCA_mitochondrion)
   ATP + 2 CTP + tRNA Thr UAG CUG transcript D 16 D 20 m2G 10 Y 26 Y 31 m1G 37 Y 38 m5U 54 Y 55 => 3 diphosphate + tRNA Thr UAG CUG transcript D 16 D 20 m2G 10 Y 26 Y 31 m1G 37 Y 38 m5U 54 Y 55 CCA  (mitochondrion)

8372. Thr_UAG_CUU_CUC_CUA_CUG relase mitochondrion (Thr_UAG_CUU_CUC_CUA_CUG_relase_mitochondrion)
   tRNA(CUG) => tRNA Thr UAG CUG transcript D 16 D 20 m2G 10 Y 26 Y 31 m1G 37 Y 38 m5U 54 Y 55 CCA  (mitochondrion)

8373. tRNA_Val_UAC_GUU transcription in mitochondrion (tRNA_Val_UAC_GUU_transcription_mitochondrion)
   25 ATP + 13 GTP + 12 CTP + 26 UTP => 76 diphosphate + tRNA Val UAC GUU transcript  (mitochondrion)

8374. tRNA_Val_UAC_GUU_D_16_mitochondrion
   H+ + NADPH + tRNA Val UAC GUU transcript => NADP(+) + tRNA Val UAC GUU transcript D 16  (mitochondrion)

8375. tRNA_Val_UAC_GUU_D_17_mitochondrion
   H+ + NADPH + tRNA Val UAC GUU transcript D 16 => NADP(+) + tRNA Val UAC GUU transcript D 16 D 17  (mitochondrion)

8376. tRNA_Val_UAC_GUU_D_20_mitochondrion
   H+ + NADPH + tRNA Val UAC GUU transcript D 16 D 17 => NADP(+) + tRNA Val UAC GUU transcript D 16 D 17 D 20  (mitochondrion)

8377. tRNA_Val_UAC_GUU_Y_31_mitochondrion
   tRNA Val UAC GUU transcript D 16 D 17 D 20 => tRNA Val UAC GUU transcript D 16 D 17 D 20 Y 31  (mitochondrion)

8378. tRNA_Val_UAC_GUU_m5U_54_mitochondrion
   S-adenosyl-L-methionine + tRNA Val UAC GUU transcript D 16 D 17 D 20 Y 31 => H+ + S-adenosyl-L-homocysteine + tRNA Val UAC GUU transcript D 16 D 17 D 20 Y 31 m5U 54  (mitochondrion)

8379. tRNA_Val_UAC_GUU_Y_55_mitochondrion
   tRNA Val UAC GUU transcript D 16 D 17 D 20 Y 31 m5U 54 => tRNA Val UAC GUU transcript D 16 D 17 D 20 Y 31 m5U 54 Y 55  (mitochondrion)

8380. tRNA_Val_UAC_GUU adding CCA to the tRNA into mitochondrion (tRNA_Val_UAC_GUU_adding_CCA_mitochondrion)
   ATP + 2 CTP + tRNA Val UAC GUU transcript D 16 D 17 D 20 Y 31 m5U 54 Y 55 => 3 diphosphate + tRNA Val UAC GUU transcript D 16 D 17 D 20 Y 31 m5U 54 Y 55 CCA  (mitochondrion)

8381. tRNA_Val_UAC_GUU_GUC transcription in mitochondrion (tRNA_Val_UAC_GUU_GUC_transcription_mitochondrion)
   25 ATP + 13 GTP + 12 CTP + 26 UTP => 76 diphosphate + tRNA Val UAC GUU GUC transcript  (mitochondrion)

8382. tRNA_Val_UAC_GUC_D_16_mitochondrion
   H+ + NADPH + tRNA Val UAC GUC transcript => NADP(+) + tRNA Val UAC GUC transcript D 16  (mitochondrion)

8383. tRNA_Val_UAC_GUC_D_17_mitochondrion
   H+ + NADPH + tRNA Val UAC GUC transcript D 16 => NADP(+) + tRNA Val UAC GUC transcript D 16 D 17  (mitochondrion)

8384. tRNA_Val_UAC_GUC_D_20_mitochondrion
   H+ + NADPH + tRNA Val UAC GUC transcript D 16 D 17 => NADP(+) + tRNA Val UAC GUC transcript D 16 D 17 D 20  (mitochondrion)

8385. tRNA_Val_UAC_GUC_Y_31_mitochondrion
   tRNA Val UAC GUC transcript D 16 D 17 D 20 => tRNA Val UAC GUC transcript D 16 D 17 D 20 Y 31  (mitochondrion)

8386. tRNA_Val_UAC_GUC_m5U_54_mitochondrion
   S-adenosyl-L-methionine + tRNA Val UAC GUC transcript D 16 D 17 D 20 Y 31 => H+ + S-adenosyl-L-homocysteine + tRNA Val UAC GUC transcript D 16 D 17 D 20 Y 31 m5U 54  (mitochondrion)

8387. tRNA_Val_UAC_GUC_Y_55_mitochondrion
   tRNA Val UAC GUC transcript D 16 D 17 D 20 Y 31 m5U 54 => tRNA Val UAC GUC transcript D 16 D 17 D 20 Y 31 m5U 54 Y 55  (mitochondrion)

8388. tRNA_Val_UAC_GUU_GUC adding CCA to the tRNA into mitochondrion (tRNA_Val_UAC_GUU_GUC_adding_CCA_mitochondrion)
   ATP + 2 CTP + tRNA Val UAC GUC transcript D 16 D 17 D 20 Y 31 m5U 54 Y 55 => 3 diphosphate + tRNA Val UAC GUC transcript D 16 D 17 D 20 Y 31 m5U 54 Y 55 CCA  (mitochondrion)

8389. tRNA_Val_UAC_GUU_GUC_GUA transcription in mitochondrion (tRNA_Val_UAC_GUU_GUC_GUA_transcription_mitochondrion)
   25 ATP + 13 GTP + 12 CTP + 26 UTP => 76 diphosphate + tRNA Val UAC GUU GUC GUA transcript  (mitochondrion)

8390. tRNA_Val_UAC_GUA_D_16_mitochondrion
   H+ + NADPH + tRNA Val UAC GUA transcript => NADP(+) + tRNA Val UAC GUA transcript D 16  (mitochondrion)

8391. tRNA_Val_UAC_GUA_D_17_mitochondrion
   H+ + NADPH + tRNA Val UAC GUA transcript D 16 => NADP(+) + tRNA Val UAC GUA transcript D 16 D 17  (mitochondrion)

8392. tRNA_Val_UAC_GUA_D_20_mitochondrion
   H+ + NADPH + tRNA Val UAC GUA transcript D 16 D 17 => NADP(+) + tRNA Val UAC GUA transcript D 16 D 17 D 20  (mitochondrion)

8393. tRNA_Val_UAC_GUA_Y_31_mitochondrion
   tRNA Val UAC GUA transcript D 16 D 17 D 20 => tRNA Val UAC GUA transcript D 16 D 17 D 20 Y 31  (mitochondrion)

8394. tRNA_Val_UAC_GUA_m5U_54_mitochondrion
   S-adenosyl-L-methionine + tRNA Val UAC GUA transcript D 16 D 17 D 20 Y 31 => H+ + S-adenosyl-L-homocysteine + tRNA Val UAC GUA transcript D 16 D 17 D 20 Y 31 m5U 54  (mitochondrion)

8395. tRNA_Val_UAC_GUA_Y_55_mitochondrion
   tRNA Val UAC GUA transcript D 16 D 17 D 20 Y 31 m5U 54 => tRNA Val UAC GUA transcript D 16 D 17 D 20 Y 31 m5U 54 Y 55  (mitochondrion)

8396. tRNA_Val_UAC_GUU_GUC_GUA adding CCA to the tRNA into mitochondrion (tRNA_Val_UAC_GUU_GUC_GUA_adding_CCA_mitochondrion)
   ATP + 2 CTP + tRNA Val UAC GUA transcript D 16 D 17 D 20 Y 31 m5U 54 Y 55 => 3 diphosphate + tRNA Val UAC GUA transcript D 16 D 17 D 20 Y 31 m5U 54 Y 55 CCA  (mitochondrion)

8397. tRNA_Val_UAC_GUU_GUC_GUA_GUG transcription in mitochondrion (tRNA_Val_UAC_GUU_GUC_GUA_GUG_transcription_mitochondrion)
   25 ATP + 13 GTP + 12 CTP + 26 UTP => 76 diphosphate + tRNA Val UAC GUU GUC GUA GUG transcript  (mitochondrion)

8398. tRNA_Val_UAC_GUG_D_16_mitochondrion
   H+ + NADPH + tRNA Val UAC GUG transcript => NADP(+) + tRNA Val UAC GUG transcript D 16  (mitochondrion)

8399. tRNA_Val_UAC_GUG_D_17_mitochondrion
   H+ + NADPH + tRNA Val UAC GUG transcript D 16 => NADP(+) + tRNA Val UAC GUG transcript D 16 D 17  (mitochondrion)

8400. tRNA_Val_UAC_GUG_D_20_mitochondrion
   H+ + NADPH + tRNA Val UAC GUG transcript D 16 D 17 => NADP(+) + tRNA Val UAC GUG transcript D 16 D 17 D 20  (mitochondrion)

8401. tRNA_Val_UAC_GUG_Y_31_mitochondrion
   tRNA Val UAC GUG transcript D 16 D 17 D 20 => tRNA Val UAC GUG transcript D 16 D 17 D 20 Y 31  (mitochondrion)

8402. tRNA_Val_UAC_GUG_m5U_54_mitochondrion
   S-adenosyl-L-methionine + tRNA Val UAC GUG transcript D 16 D 17 D 20 Y 31 => H+ + S-adenosyl-L-homocysteine + tRNA Val UAC GUG transcript D 16 D 17 D 20 Y 31 m5U 54  (mitochondrion)

8403. tRNA_Val_UAC_GUG_Y_55_mitochondrion
   tRNA Val UAC GUG transcript D 16 D 17 D 20 Y 31 m5U 54 => tRNA Val UAC GUG transcript D 16 D 17 D 20 Y 31 m5U 54 Y 55  (mitochondrion)

8404. tRNA_Val_UAC_GUU_GUC_GUA_GUG adding CCA to the tRNA into mitochondrion (tRNA_Val_UAC_GUU_GUC_GUA_GUG_adding_CCA_mitochondrion)
   ATP + 2 CTP + tRNA Val UAC GUG transcript D 16 D 17 D 20 Y 31 m5U 54 Y 55 => 3 diphosphate + tRNA Val UAC GUG transcript D 16 D 17 D 20 Y 31 m5U 54 Y 55 CCA  (mitochondrion)

8405. tRNA_Trp_UCA_UGA transcription in mitochondrion (tRNA_Trp_UCA_UGA_transcription_mitochondrion)
   26 ATP + 12 GTP + 9 CTP + 27 UTP => 74 diphosphate + tRNA Trp UCA UGA transcript  (mitochondrion)

8406. tRNA_Trp_UCA_UGA_D_16_mitochondrion
   H+ + NADPH + tRNA Trp UCA UGA transcript => NADP(+) + tRNA Trp UCA UGA transcript D 16  (mitochondrion)

8407. tRNA_Trp_UCA_UGA_D_20_mitochondrion
   H+ + NADPH + tRNA Trp UCA UGA transcript D 16 => NADP(+) + tRNA Trp UCA UGA transcript D 16 D 20  (mitochondrion)

8408. tRNA_Trp_UCA_UGA_Y_31_mitochondrion
   tRNA Trp UCA UGA transcript D 16 D 20 => tRNA Trp UCA UGA transcript D 16 D 20 Y 31  (mitochondrion)

8409. tRNA_Trp_UCA_UGA_UGG transcription in mitochondrion (tRNA_Trp_UCA_UGA_UGG_transcription_mitochondrion)
   26 ATP + 12 GTP + 9 CTP + 27 UTP => 74 diphosphate + tRNA Trp UCA UGA UGG transcript  (mitochondrion)

8410. tRNA_Trp_UCA_UGG_D_16_mitochondrion
   H+ + NADPH + tRNA Trp UCA UGG transcript => NADP(+) + tRNA Trp UCA UGG transcript D 16  (mitochondrion)

8411. tRNA_Trp_UCA_UGG_D_20_mitochondrion
   H+ + NADPH + tRNA Trp UCA UGG transcript D 16 => NADP(+) + tRNA Trp UCA UGG transcript D 16 D 20  (mitochondrion)

8412. tRNA_Trp_UCA_UGG_Y_31_mitochondrion
   tRNA Trp UCA UGG transcript D 16 D 20 => tRNA Trp UCA UGG transcript D 16 D 20 Y 31  (mitochondrion)

8413. tRNA_Tyr_GUA_UAU transcription in mitochondrion (tRNA_Tyr_GUA_UAU_transcription_mitochondrion)
   19 ATP + 20 GTP + 14 CTP + 31 UTP => 84 diphosphate + tRNA Tyr GUA UAU transcript  (mitochondrion)

8414. tRNA_Tyr_GUA_UAU_D_20_mitochondrion
   H+ + NADPH + tRNA Tyr GUA UAU transcript => NADP(+) + tRNA Tyr GUA UAU transcript D 20  (mitochondrion)

8415. tRNA_Tyr_GUA_UAU_D_21_mitochondrion
   H+ + NADPH + tRNA Tyr GUA UAU transcript D 20 => NADP(+) + tRNA Tyr GUA UAU transcript D 20 D 21  (mitochondrion)

8416. tRNA_Tyr_GUA_UAU_m2G_10_mitochondrion
   S-adenosyl-L-methionine + tRNA Tyr GUA UAU transcript D 20 D 21 => H+ + S-adenosyl-L-homocysteine + tRNA Tyr GUA UAU transcript D 20 D 21 m2G 10  (mitochondrion)

8417. tRNA_Tyr_GUA_UAU_Y_31_mitochondrion
   tRNA Tyr GUA UAU transcript D 20 D 21 m2G 10 => tRNA Tyr GUA UAU transcript D 20 D 21 m2G 10 Y 31  (mitochondrion)

8418. tRNA_Tyr_GUA_UAU_i6A_37_mitochondrion
   prenyl diphosphate + tRNA Tyr GUA UAU transcript D 20 D 21 m2G 10 Y 31 => diphosphate + tRNA Tyr GUA UAU transcript D 20 D 21 m2G 10 Y 31 i6A 37  (mitochondrion)

8419. tRNA_Tyr_GUA_UAU_m5U_54_mitochondrion
   S-adenosyl-L-methionine + tRNA Tyr GUA UAU transcript D 20 D 21 m2G 10 Y 31 i6A 37 => H+ + S-adenosyl-L-homocysteine + tRNA Tyr GUA UAU transcript D 20 D 21 m2G 10 Y 31 i6A 37 m5U 54  (mitochondrion)

8420. tRNA_Tyr_GUA_UAU_Y_55_mitochondrion
   tRNA Tyr GUA UAU transcript D 20 D 21 m2G 10 Y 31 i6A 37 m5U 54 => tRNA Tyr GUA UAU transcript D 20 D 21 m2G 10 Y 31 i6A 37 m5U 54 Y 55  (mitochondrion)

8421. tRNA_Tyr_GUA_UAU adding CCA to the tRNA into mitochondrion (tRNA_Tyr_GUA_UAU_adding_CCA_mitochondrion)
   ATP + 2 CTP + tRNA Tyr GUA UAU transcript D 20 D 21 m2G 10 Y 31 i6A 37 m5U 54 Y 55 => 3 diphosphate + tRNA Tyr GUA UAU transcript D 20 D 21 m2G 10 Y 31 i6A 37 m5U 54 Y 55 CCA  (mitochondrion)

8422. tRNA_Tyr_GUA_UAU_UAC transcription in mitochondrion (tRNA_Tyr_GUA_UAU_UAC_transcription_mitochondrion)
   19 ATP + 20 GTP + 14 CTP + 31 UTP => 84 diphosphate + tRNA Tyr GUA UAU UAC transcript  (mitochondrion)

8423. tRNA_Tyr_GUA_UAC_D_20_mitochondrion
   H+ + NADPH + tRNA Tyr GUA UAC transcript => NADP(+) + tRNA Tyr GUA UAC transcript D 20  (mitochondrion)

8424. tRNA_Tyr_GUA_UAC_D_21_mitochondrion
   H+ + NADPH + tRNA Tyr GUA UAC transcript D 20 => NADP(+) + tRNA Tyr GUA UAC transcript D 20 D 21  (mitochondrion)

8425. tRNA_Tyr_GUA_UAC_m2G_10_mitochondrion
   S-adenosyl-L-methionine + tRNA Tyr GUA UAC transcript D 20 D 21 => H+ + S-adenosyl-L-homocysteine + tRNA Tyr GUA UAC transcript D 20 D 21 m2G 10  (mitochondrion)

8426. tRNA_Tyr_GUA_UAC_Y_31_mitochondrion
   tRNA Tyr GUA UAC transcript D 20 D 21 m2G 10 => tRNA Tyr GUA UAC transcript D 20 D 21 m2G 10 Y 31  (mitochondrion)

8427. tRNA_Tyr_GUA_UAC_i6A_37_mitochondrion
   prenyl diphosphate + tRNA Tyr GUA UAC transcript D 20 D 21 m2G 10 Y 31 => diphosphate + tRNA Tyr GUA UAC transcript D 20 D 21 m2G 10 Y 31 i6A 37  (mitochondrion)

8428. tRNA_Tyr_GUA_UAC_m5U_54_mitochondrion
   S-adenosyl-L-methionine + tRNA Tyr GUA UAC transcript D 20 D 21 m2G 10 Y 31 i6A 37 => H+ + S-adenosyl-L-homocysteine + tRNA Tyr GUA UAC transcript D 20 D 21 m2G 10 Y 31 i6A 37 m5U 54  (mitochondrion)

8429. tRNA_Tyr_GUA_UAC_Y_55_mitochondrion
   tRNA Tyr GUA UAC transcript D 20 D 21 m2G 10 Y 31 i6A 37 m5U 54 => tRNA Tyr GUA UAC transcript D 20 D 21 m2G 10 Y 31 i6A 37 m5U 54 Y 55  (mitochondrion)

8430. tRNA_Tyr_GUA_UAU_UAC adding CCA to the tRNA into mitochondrion (tRNA_Tyr_GUA_UAU_UAC_adding_CCA_mitochondrion)
   ATP + 2 CTP + tRNA Tyr GUA UAC transcript D 20 D 21 m2G 10 Y 31 i6A 37 m5U 54 Y 55 => 3 diphosphate + tRNA Tyr GUA UAC transcript D 20 D 21 m2G 10 Y 31 i6A 37 m5U 54 Y 55 CCA  (mitochondrion)

8431. tRNA_Leu_UAA_UUA transcription in mitochondrion (tRNA_Leu_UAA_UUA_transcription_mitochondrion)
   27 ATP + 17 GTP + 11 CTP + 30 UTP => 85 diphosphate + tRNA Leu UAA UUA transcript  (mitochondrion)

8432. tRNA_Leu_UAA_UUA_D_16_mitochondrion
   H+ + NADPH + tRNA Leu UAA UUA transcript => NADP(+) + tRNA Leu UAA UUA transcript D 16  (mitochondrion)

8433. tRNA_Leu_UAA_UUA_D_20_mitochondrion
   H+ + NADPH + tRNA Leu UAA UUA transcript D 16 => NADP(+) + tRNA Leu UAA UUA transcript D 16 D 20  (mitochondrion)

8434. tRNA_Leu_UAA_UUA_m22G_26_mitochondrion
   2 S-adenosyl-L-methionine + tRNA Leu UAA UUA transcript D 16 D 20 => 2 H+ + 2 S-adenosyl-L-homocysteine + tRNA Leu UAA UUA transcript D 16 D 20 m22G 26  (mitochondrion)

8435. tRNA_Leu_UAA_UUA_Y_31_mitochondrion
   tRNA Leu UAA UUA transcript D 16 D 20 m22G 26 => tRNA Leu UAA UUA transcript D 16 D 20 m22G 26 Y 31  (mitochondrion)

8436. tRNA_Leu_UAA_UUA_UUG transcription in mitochondrion (tRNA_Leu_UAA_UUA_UUG_transcription_mitochondrion)
   27 ATP + 17 GTP + 11 CTP + 30 UTP => 85 diphosphate + tRNA Leu UAA UUA UUG transcript  (mitochondrion)

8437. tRNA_Leu_UAA_UUG_D_16_mitochondrion
   H+ + NADPH + tRNA Leu UAA UUG transcript => NADP(+) + tRNA Leu UAA UUG transcript D 16  (mitochondrion)

8438. tRNA_Leu_UAA_UUG_D_20_mitochondrion
   H+ + NADPH + tRNA Leu UAA UUG transcript D 16 => NADP(+) + tRNA Leu UAA UUG transcript D 16 D 20  (mitochondrion)

8439. tRNA_Leu_UAA_UUG_m22G_26_mitochondrion
   2 S-adenosyl-L-methionine + tRNA Leu UAA UUG transcript D 16 D 20 => 2 H+ + 2 S-adenosyl-L-homocysteine + tRNA Leu UAA UUG transcript D 16 D 20 m22G 26  (mitochondrion)

8440. tRNA_Leu_UAA_UUG_Y_31_mitochondrion
   tRNA Leu UAA UUG transcript D 16 D 20 m22G 26 => tRNA Leu UAA UUG transcript D 16 D 20 m22G 26 Y 31  (mitochondrion)

8441. tRNA_His_GUG_CAU transcription in mitochondrion (tRNA_His_GUG_CAU_transcription_mitochondrion)
   21 ATP + 16 GTP + 12 CTP + 26 UTP => 75 diphosphate + tRNA His GUG CAU transcript  (mitochondrion)

8442. tRNA_His_GUG_CAU_D_17_mitochondrion
   H+ + NADPH + tRNA His GUG CAU transcript => NADP(+) + tRNA His GUG CAU transcript D 17  (mitochondrion)

8443. tRNA_His_GUG_CAU_D_20_mitochondrion
   H+ + NADPH + tRNA His GUG CAU transcript D 17 => NADP(+) + tRNA His GUG CAU transcript D 17 D 20  (mitochondrion)

8444. tRNA_His_GUG_CAU_Y_27_mitochondrion
   tRNA His GUG CAU transcript D 17 D 20 => tRNA His GUG CAU transcript D 17 D 20 Y 27  (mitochondrion)

8445. tRNA_His_GUG_CAU_Y_32_mitochondrion
   tRNA His GUG CAU transcript D 17 D 20 Y 27 => tRNA His GUG CAU transcript D 17 D 20 Y 27 Y 32  (mitochondrion)

8446. tRNA_His_GUG_CAU_m1G_37_mitochondrion
   S-adenosyl-L-methionine + tRNA His GUG CAU transcript D 17 D 20 Y 27 Y 32 => H+ + S-adenosyl-L-homocysteine + tRNA His GUG CAU transcript D 17 D 20 Y 27 Y 32 m1G 37  (mitochondrion)

8447. tRNA_His_GUG_CAU_Y_38_mitochondrion
   tRNA His GUG CAU transcript D 17 D 20 Y 27 Y 32 m1G 37 => tRNA His GUG CAU transcript D 17 D 20 Y 27 Y 32 m1G 37 Y 38  (mitochondrion)

8448. tRNA_His_GUG_CAU_m5U_54_mitochondrion
   S-adenosyl-L-methionine + tRNA His GUG CAU transcript D 17 D 20 Y 27 Y 32 m1G 37 Y 38 => H+ + S-adenosyl-L-homocysteine + tRNA His GUG CAU transcript D 17 D 20 Y 27 Y 32 m1G 37 Y 38 m5U 54  (mitochondrion)

8449. tRNA_His_GUG_CAU_Y_55_mitochondrion
   tRNA His GUG CAU transcript D 17 D 20 Y 27 Y 32 m1G 37 Y 38 m5U 54 => tRNA His GUG CAU transcript D 17 D 20 Y 27 Y 32 m1G 37 Y 38 m5U 54 Y 55  (mitochondrion)

8450. tRNA_His_GUG_CAU adding CCA to the tRNA into mitochondrion (tRNA_His_GUG_CAU_adding_CCA_mitochondrion)
   ATP + 2 CTP + tRNA His GUG CAU transcript D 17 D 20 Y 27 Y 32 m1G 37 Y 38 m5U 54 Y 55 => 3 diphosphate + tRNA His GUG CAU transcript D 17 D 20 Y 27 Y 32 m1G 37 Y 38 m5U 54 Y 55 CCA  (mitochondrion)

8451. tRNA_His_GUG_CAU_CAC transcription in mitochondrion (tRNA_His_GUG_CAU_CAC_transcription_mitochondrion)
   21 ATP + 16 GTP + 12 CTP + 26 UTP => 75 diphosphate + tRNA His GUG CAU CAC transcript  (mitochondrion)

8452. tRNA_His_GUG_CAC_D_17_mitochondrion
   H+ + NADPH + tRNA His GUG CAC transcript => NADP(+) + tRNA His GUG CAC transcript D 17  (mitochondrion)

8453. tRNA_His_GUG_CAC_D_20_mitochondrion
   H+ + NADPH + tRNA His GUG CAC transcript D 17 => NADP(+) + tRNA His GUG CAC transcript D 17 D 20  (mitochondrion)

8454. tRNA_His_GUG_CAC_Y_27_mitochondrion
   tRNA His GUG CAC transcript D 17 D 20 => tRNA His GUG CAC transcript D 17 D 20 Y 27  (mitochondrion)

8455. tRNA_His_GUG_CAC_Y_32_mitochondrion
   tRNA His GUG CAC transcript D 17 D 20 Y 27 => tRNA His GUG CAC transcript D 17 D 20 Y 27 Y 32  (mitochondrion)

8456. tRNA_His_GUG_CAC_m1G_37_mitochondrion
   S-adenosyl-L-methionine + tRNA His GUG CAC transcript D 17 D 20 Y 27 Y 32 => H+ + S-adenosyl-L-homocysteine + tRNA His GUG CAC transcript D 17 D 20 Y 27 Y 32 m1G 37  (mitochondrion)

8457. tRNA_His_GUG_CAC_Y_38_mitochondrion
   tRNA His GUG CAC transcript D 17 D 20 Y 27 Y 32 m1G 37 => tRNA His GUG CAC transcript D 17 D 20 Y 27 Y 32 m1G 37 Y 38  (mitochondrion)

8458. tRNA_His_GUG_CAC_m5U_54_mitochondrion
   S-adenosyl-L-methionine + tRNA His GUG CAC transcript D 17 D 20 Y 27 Y 32 m1G 37 Y 38 => H+ + S-adenosyl-L-homocysteine + tRNA His GUG CAC transcript D 17 D 20 Y 27 Y 32 m1G 37 Y 38 m5U 54  (mitochondrion)

8459. tRNA_His_GUG_CAC_Y_55_mitochondrion
   tRNA His GUG CAC transcript D 17 D 20 Y 27 Y 32 m1G 37 Y 38 m5U 54 => tRNA His GUG CAC transcript D 17 D 20 Y 27 Y 32 m1G 37 Y 38 m5U 54 Y 55  (mitochondrion)

8460. tRNA_His_GUG_CAU_CAC adding CCA to the tRNA into mitochondrion (tRNA_His_GUG_CAU_CAC_adding_CCA_mitochondrion)
   ATP + 2 CTP + tRNA His GUG CAC transcript D 17 D 20 Y 27 Y 32 m1G 37 Y 38 m5U 54 Y 55 => 3 diphosphate + tRNA His GUG CAC transcript D 17 D 20 Y 27 Y 32 m1G 37 Y 38 m5U 54 Y 55 CCA  (mitochondrion)

8461. tRNA_Asp_GUC_GAU transcription in mitochondrion (tRNA_Asp_GUC_GAU_transcription_mitochondrion)
   23 ATP + 17 GTP + 9 CTP + 26 UTP => 75 diphosphate + tRNA Asp GUC GAU transcript  (mitochondrion)

8462. tRNA_Asp_GUC_GAU_D_20_mitochondrion
   H+ + NADPH + tRNA Asp GUC GAU transcript => NADP(+) + tRNA Asp GUC GAU transcript D 20  (mitochondrion)

8463. tRNA_Asp_GUC_GAU adding CCA to the tRNA into mitochondrion (tRNA_Asp_GUC_GAU_adding_CCA_mitochondrion)
   ATP + 2 CTP + tRNA Asp GUC GAU transcript D 20 => 3 diphosphate + tRNA Asp GUC GAU transcript D 20 CCA  (mitochondrion)

8464. tRNA_Asp_GUC_GAU_GAC transcription in mitochondrion (tRNA_Asp_GUC_GAU_GAC_transcription_mitochondrion)
   23 ATP + 17 GTP + 9 CTP + 26 UTP => 75 diphosphate + tRNA Asp GUC GAU GAC transcript  (mitochondrion)

8465. tRNA_Asp_GUC_GAC_D_20_mitochondrion
   H+ + NADPH + tRNA Asp GUC GAC transcript => NADP(+) + tRNA Asp GUC GAC transcript D 20  (mitochondrion)

8466. tRNA_Asp_GUC_GAU_GAC adding CCA to the tRNA into mitochondrion (tRNA_Asp_GUC_GAU_GAC_adding_CCA_mitochondrion)
   ATP + 2 CTP + tRNA Asp GUC GAC transcript D 20 => 3 diphosphate + tRNA Asp GUC GAC transcript D 20 CCA  (mitochondrion)

8467. r_0041_forward
   3-ketosphinganine + 2 H+ + NADPH => NADP(+) + sphinganine  (endoplasmic reticulum)
   Genes: TSC10 [YBR265W]

8468. r_0073_forward
   H2O + 4-diphospho-1D-myo-inositol pentakisphosphate => 2 H+ + phosphate + myo-inositol hexakisphosphate  (cytoplasm)
   Genes: VIP1 [YLR410W]

8469. r_0073_reverse
   2 H+ + phosphate + myo-inositol hexakisphosphate => H2O + 4-diphospho-1D-myo-inositol pentakisphosphate  (cytoplasm)
   Genes: VIP1 [YLR410W]

8470. r_0073_forward
   H2O + 4-diphospho-1D-myo-inositol pentakisphosphate => 2 H+ + phosphate + myo-inositol hexakisphosphate  (cytoplasm)
   Genes: DDP1 [YOR163W]

8471. r_0073_reverse
   2 H+ + phosphate + myo-inositol hexakisphosphate => H2O + 4-diphospho-1D-myo-inositol pentakisphosphate  (cytoplasm)
   Genes: DDP1 [YOR163W]

8472. r_0074_forward
   2 H+ + 4-diphospho-1D-myo-inositol pentakisphosphate + ATP => H2O + 4,5-bis(diphospho)-1D-myo-inositol tetrakisphosphate + ADP  (cytoplasm)
   Genes: KCS1 [YDR017C]

8473. r_0088_reverse
   H2O + 4,5-bis(diphospho)-1D-myo-inositol tetrakisphosphate => 2 H+ + phosphate + 5-diphospho-1D-myo-inositol pentakisphosphate  (cytoplasm)
   Genes: VIP1 [YLR410W]

8474. r_0082_forward
   H2O + 5-diphospho-1D-myo-inositol pentakisphosphate => 2 H+ + phosphate + myo-inositol hexakisphosphate  (cytoplasm)
   Genes: DDP1 [YOR163W]

8475. r_0083_forward
   H+ + myo-inositol hexakisphosphate + ATP => ADP + 5-diphospho-1D-myo-inositol pentakisphosphate  (cytoplasm)
   Genes: KCS1 [YDR017C]

8476. r_0088_forward
   2 H+ + phosphate + 5-diphospho-1D-myo-inositol pentakisphosphate => H2O + 4,5-bis(diphospho)-1D-myo-inositol tetrakisphosphate  (cytoplasm)
   Genes: VIP1 [YLR410W]

8477. r_0089_forward
   2 H+ + phosphate + 5-diphospho-1D-myo-inositol pentakisphosphate => H2O + 5,6-bis(diphospho)-1D-myo-inositol tetrakisphosphate  (cytoplasm)
   Genes: VIP1 [YLR410W]

8478. r_0089_reverse
   H2O + 5,6-bis(diphospho)-1D-myo-inositol tetrakisphosphate => 2 H+ + phosphate + 5-diphospho-1D-myo-inositol pentakisphosphate  (cytoplasm)
   Genes: VIP1 [YLR410W]

8479. r_0357_forward
   3 H2O + 5,6-bis(diphospho)-1D-myo-inositol tetrakisphosphate => 6 H+ + 3 phosphate + myo-inositol 1,3,4,5,6-pentakisphosphate  (cytoplasm)
   Genes: DDP1 [YOR163W]

8480. r_0358_forward
   5 H+ + 2 phosphate + ATP + myo-inositol 1,3,4,5,6-pentakisphosphate => 2 H2O + ADP + 5,6-bis(diphospho)-1D-myo-inositol tetrakisphosphate  (cytoplasm)
   Genes: KCS1 [YDR017C]

8481. r_0092_reverse
   2 H+ + phosphate + myo-inositol hexakisphosphate => H2O + 6-diphospho-1D-myo-inositol pentakisphosphate  (cytoplasm)
   Genes: VIP1 [YLR410W]

8482. r_0092_forward
   H2O + 6-diphospho-1D-myo-inositol pentakisphosphate => 2 H+ + phosphate + myo-inositol hexakisphosphate  (cytoplasm)
   Genes: VIP1 [YLR410W]

8483. r_0092_reverse
   2 H+ + phosphate + myo-inositol hexakisphosphate => H2O + 6-diphospho-1D-myo-inositol pentakisphosphate  (cytoplasm)
   Genes: DDP1 [YOR163W]

8484. r_0092_forward
   H2O + 6-diphospho-1D-myo-inositol pentakisphosphate => 2 H+ + phosphate + myo-inositol hexakisphosphate  (cytoplasm)
   Genes: DDP1 [YOR163W]

8485. r_0093_forward
   2 H+ + ATP + 6-diphospho-1D-myo-inositol pentakisphosphate => H2O + ADP + 5,6-bis(diphospho)-1D-myo-inositol tetrakisphosphate  (cytoplasm)
   Genes: KCS1 [YDR017C]

8486. r_0137_forward
   6-(alpha-D-glucosaminyl)-1-phosphatidyl-1D-myo-inositol + palmitoyl-CoA => 6-(alpha-D-glucosaminyl)-O-acyl-1-phosphatidyl-1D-myo-inositol + CoA  (endoplasmic reticulum)
   Genes: GWT1 [YJL091C]

8487. r_0137_reverse
   6-(alpha-D-glucosaminyl)-O-acyl-1-phosphatidyl-1D-myo-inositol + CoA => 6-(alpha-D-glucosaminyl)-1-phosphatidyl-1D-myo-inositol + palmitoyl-CoA  (endoplasmic reticulum)
   Genes: GWT1 [YJL091C]

8488. r_0518_reverse
   H+ + 6-(alpha-D-glucosaminyl)-1-phosphatidyl-1D-myo-inositol + acetate => H2O + 6-(N-acetyl-alpha-D-glucosaminyl)-1-phosphatidyl-1D-myo-inositol  (endoplasmic reticulum)
   Genes: GPI12 [YMR281W]

8489. r_0518_forward
   H2O + 6-(N-acetyl-alpha-D-glucosaminyl)-1-phosphatidyl-1D-myo-inositol => H+ + 6-(alpha-D-glucosaminyl)-1-phosphatidyl-1D-myo-inositol + acetate  (endoplasmic reticulum)
   Genes: GPI12 [YMR281W]

8490. r_0993_forward
   palmitoyl-CoA + L-serine => 3-ketosphinganine + CoA + CO2  (endoplasmic reticulum)
   Genes: YBR058C-A:YDR062W:YMR296C

8491. r_0993_forward
   palmitoyl-CoA + L-serine => 3-ketosphinganine + CoA + CO2  (endoplasmic reticulum)
   Genes: YDR062W:YMR296C

8492. r_0519_forward
   6-(alpha-D-glucosaminyl)-O-acyl-1-phosphatidyl-1D-myo-inositol + dolichyl D-mannosyl phosphate => dolichyl phosphate + 6-O-[alpha-D-mannosyl-(1- GT 4)-alpha-D-glucosaminyl]-O-acyl-1-phosphatidyl-1D-myo-inositol  (endoplasmic reticulum)
   Genes: YCL052C:YJR013W

8493. r_0519_reverse
   dolichyl phosphate + 6-O-[alpha-D-mannosyl-(1- GT 4)-alpha-D-glucosaminyl]-O-acyl-1-phosphatidyl-1D-myo-inositol => 6-(alpha-D-glucosaminyl)-O-acyl-1-phosphatidyl-1D-myo-inositol + dolichyl D-mannosyl phosphate  (endoplasmic reticulum)
   Genes: YCL052C:YJR013W

8494. r_0362_forward
   dolichyl D-mannosyl phosphate => H+ + dolichyl phosphate + mannan  (endoplasmic reticulum)
   Genes: YAL023C:YDL095W

8495. r_0521_reverse
   dolichyl phosphate + 6-O-{alpha-D-mannosyl-(1- GT 6)-2-O-[(2-aminoethyl)phosphoryl]-alpha-D-mannosyl-(1- GT 4)-alpha-D-glucosaminyl}-O-acyl-1-phosphatidyl-1D-myo-inositol => dolichyl D-mannosyl phosphate + 6-O-{2-O-[(2-aminoethyl)phosphoryl]-alpha-D-mannosyl-(1- GT 4)-alpha-D-glucosaminyl}-O-acyl-1-phosphatidyl-1D-myo-inositol  (endoplasmic reticulum)
   Genes: GPI18 [YBR004C]

8496. r_0362_forward
   dolichyl D-mannosyl phosphate => H+ + dolichyl phosphate + mannan  (endoplasmic reticulum)
   Genes: PMT5 [YDL093W]

8497. r_0362_forward
   dolichyl D-mannosyl phosphate => H+ + dolichyl phosphate + mannan  (endoplasmic reticulum)
   Genes: PMT4 [YJR143C]

8498. r_0362_forward
   dolichyl D-mannosyl phosphate => H+ + dolichyl phosphate + mannan  (endoplasmic reticulum)
   Genes: PMT3 [YOR321W]

8499. r_0521_forward
   dolichyl D-mannosyl phosphate + 6-O-{2-O-[(2-aminoethyl)phosphoryl]-alpha-D-mannosyl-(1- GT 4)-alpha-D-glucosaminyl}-O-acyl-1-phosphatidyl-1D-myo-inositol => dolichyl phosphate + 6-O-{alpha-D-mannosyl-(1- GT 6)-2-O-[(2-aminoethyl)phosphoryl]-alpha-D-mannosyl-(1- GT 4)-alpha-D-glucosaminyl}-O-acyl-1-phosphatidyl-1D-myo-inositol  (endoplasmic reticulum)
   Genes: GPI18 [YBR004C]

8500. r_0522_forward
   dolichyl D-mannosyl phosphate + 6-O-{alpha-D-mannosyl-(1- GT 6)-2-O-[(2-aminoethyl)phosphoryl]-alpha-D-mannosyl-(1- GT 4)-alpha-D-glucosaminyl}-O-acyl-1-phosphatidyl-1D-myo-inositol => 6-O-{alpha-D-mannosyl-(1- GT 2)-alpha-D-mannosyl-(1- GT 6)-2-O-[(2-aminoethyl)phosphoryl]-alpha-D-mannosyl-(1- GT 4)-alpha-D-glucosaminyl}-O-acyl-1-phosphatidyl-1D-myo-inositol  (endoplasmic reticulum)
   Genes: GPI10 [YGL142C]

8501. r_0522_reverse
   6-O-{alpha-D-mannosyl-(1- GT 2)-alpha-D-mannosyl-(1- GT 6)-2-O-[(2-aminoethyl)phosphoryl]-alpha-D-mannosyl-(1- GT 4)-alpha-D-glucosaminyl}-O-acyl-1-phosphatidyl-1D-myo-inositol => dolichyl D-mannosyl phosphate + 6-O-{alpha-D-mannosyl-(1- GT 6)-2-O-[(2-aminoethyl)phosphoryl]-alpha-D-mannosyl-(1- GT 4)-alpha-D-glucosaminyl}-O-acyl-1-phosphatidyl-1D-myo-inositol  (endoplasmic reticulum)
   Genes: GPI10 [YGL142C]

8502. r_0523_forward
   phosphatidylethanolamine + 6-O-{alpha-D-mannosyl-(1- GT 2)-alpha-D-mannosyl-(1- GT 6)-2-O-[(2-aminoethyl)phosphoryl]-alpha-D-mannosyl-(1- GT 4)-alpha-D-glucosaminyl}-O-acyl-1-phosphatidyl-1D-myo-inositol => 6-[6-(2-aminoethylphosphoryl)-alpha-mannosyl-(1- GT 6)-2-(2-aminoethylphosphoryl)-alpha-mannosyl-(1- GT 6)-alpha-2-(2-aminoethylphosphoryl)mannosyl-(1- GT 4)-alpha-glucosaminyl]-O-acyl-1-phosphatidyl-1D-myo-inositol + diglyceride  (endoplasmic reticulum)
   Genes: GPI11 [YDR302W]